# Cardiolipin Biosynthesis CL(i-12:0/i-17:0/a-15:0/i-16:0) (SMP0052724, PW053632)

Organism: Homo sapiens
Category: Disease

## Description
Cardiolipin (CL) is an important component of the inner mitochondrial membrane where it constitutes about 20% of the total lipid composition. It is essential for the optimal function of numerous enzymes that are involved in mitochondrial energy metabolism. (Wikipedia) Cardiolipin biosynthesis occurs mainly in the mitochondria, but there also exists an alternative synthesis route for CDP-diacylglycerol that takes place in the endoplasmic reticulum. This second route may supplement this pathway. All membrane-localized enzymes are coloured dark green in the image. First, dihydroxyacetone phosphate (or glycerone phosphate) from glycolysis is used by the cytosolic enzyme glycerol-3-phosphate dehydrogenase [NAD(+)] to synthesize sn-glycerol 3-phosphate. Second, the mitochondrial outer membrane enzyme glycerol-3-phosphate acyltransferase esterifies an acyl-group to the sn-1 position of sn-glycerol 3-phosphate to form 1-acyl-sn-glycerol 3-phosphate (lysophosphatidic acid or LPA). Third, the enzyme 1-acyl-sn-glycerol-3-phosphate acyltransferase converts LPA into phosphatidic acid (PA or 1,2-diacyl-sn-glycerol 3-phosphate) by esterifying an acyl-group to the sn-2 position of the glycerol backbone. PA is then transferred to the inner mitochondrial membrane to continue cardiolipin synthesis. Fourth, magnesium-dependent phosphatidate cytidylyltransferase catalyzes the conversion of PA into CDP-diacylglycerol. Fifth, CDP-diacylglycerol--glycerol-3-phosphate 3-phosphatidyltransferase synthesizes phosphatidylglycerophosphate (PGP). Sixth, phosphatidylglycerophosphatase and protein-tyrosine phosphatase dephosphorylates PGP to form phosphatidylglycerol (PG). Last, cardiolipin synthase catalyzes the synthesis of cardiolipin by transferring a phosphatidyl group from a second CDP-diacylglycerol to PG. It requires a divalent metal cation cofactor. Newly synthesized cardiolipins undergo remodeling, a process carried out by the enzyme tafazzin. A mutated tafazzin gene disrupts this post-synthetic remodeling and causes Barth syndrome (BTHS), an X-linked human disease (PMID: 16973164). BTHS patients seem to lack acyl specificity and consequently, many potential cardiolipin species can exist (PMID: 16226238).

## Steps
1. NADH + Dihydroxyacetone phosphate + Hydrogen Ion => NAD + Glycerol 3-phosphate; enzyme: Glycerol-3-phosphate dehydrogenase [NAD(+)], cytoplasmic (GPD1)
2. Isododecanoyl-CoA + Glycerol 3-phosphate => Coenzyme A + LPA(i-12:0/0:0); enzyme: Glycerol-3-phosphate acyltransferase 1, mitochondrial (GPAM)
3. LPA(i-12:0/0:0) + Isoheptadecanoyl-CoA => Coenzyme A + PA(i-12:0/i-17:0); enzyme: 1-acyl-sn-glycerol-3-phosphate acyltransferase epsilon (AGPAT5)
4. Cytidine triphosphate + PA(i-12:0/i-17:0) => CDP-DG(i-12:0/i-17:0) + Pyrophosphate; enzyme: Phosphatidate cytidylyltransferase 2 (CDS2); EC 2.7.7.41
5. CDP-DG(i-12:0/i-17:0) + Glycerol 3-phosphate => Cytidine monophosphate + PGP(i-12:0/i-17:0); enzyme: CDP-diacylglycerol--glycerol-3-phosphate 3-phosphatidyltransferase, mitochondrial (PGS1); EC 2.7.8.5
6. PGP(i-12:0/i-17:0) + Water => PG(i-12:0/i-17:0) + Phosphate; enzyme: Phosphatidylglycerophosphatase and protein-tyrosine phosphatase 1 (PTPMT1)
7. CDP-DG(a-15:0/i-16:0) + PG(i-12:0/i-17:0) => Cytidine monophosphate + CL(i-12:0/i-17:0/a-15:0/i-16:0); enzyme: Cardiolipin synthase (CRLS1)

## Linked pathways
Glycolysis via Dihydroxyacetone phosphate

## Proteins
Phosphatidate cytidylyltransferase 2 (CDS2, O95674); Cardiolipin synthase (CRLS1, Q9UJA2); CDP-diacylglycerol--glycerol-3-phosphate 3-phosphatidyltransferase, mitochondrial (PGS1, Q32NB8); Glycerol-3-phosphate acyltransferase 1, mitochondrial (GPAM, Q9HCL2); Glycerol-3-phosphate dehydrogenase [NAD(+)], cytoplasmic (GPD1, P21695); Phosphatidylglycerophosphatase and protein-tyrosine phosphatase 1 (PTPMT1, Q8WUK0); 1-acyl-sn-glycerol-3-phosphate acyltransferase epsilon (AGPAT5, Q9NUQ2)

## Metabolites
CDP-DG(a-15:0/i-16:0); CDP-DG(i-12:0/i-17:0); CL(i-12:0/i-17:0/a-15:0/i-16:0); Coenzyme A; Cytidine monophosphate; Cytidine triphosphate; Dihydroxyacetone phosphate; Glycerol 3-phosphate; Hydrogen Ion; Isododecanoyl-CoA; Isoheptadecanoyl-CoA; LPA(i-12:0/0:0); NAD; NADH; PA(i-12:0/i-17:0); PG(i-12:0/i-17:0); PGP(i-12:0/i-17:0); Phosphate; Pyrophosphate; Water

## References
PMID 16678169, PMID 21173190, PMID 22409430, PMID 18238778, PMID 16460752, PMID 24549054, PMID 7772607, PMID 14702039, PMID 17974005